# Cardiolipin Biosynthesis CL(14:0/a-17:0/21:0/i-22:0) (SMP0202780, PW204473)

Organism: Homo sapiens
Category: Metabolite Pathway / Metabolic

## Summary
Cardiolipin (CL) is an important component of the inner mitochondrial membrane where it constitutes about 20% of the total lipid composition. It is essential for the optimal function of numerous enzymes that are involved in mitochondrial energy metabolism (Wikipedia). Cardiolipin biosynthesis occurs mainly in the mitochondria, but there also exists an alternative synthesis route for CDP-diacylglycerol that takes place in the endoplasmic reticulum. This second route may supplement this pathway. All membrane-localized enzymes are coloured dark green in the image. First, dihydroxyacetone phosphate (or glycerone phosphate) from glycolysis is used by the cytosolic enzyme glycerol-3-phosphate dehydrogenase [NAD(+)] to synthesize sn-glycerol 3-phosphate. Second, the mitochondrial outer membrane enzyme glycerol-3-phosphate acyltransferase esterifies an acyl-group to the sn-1 position of sn-glycerol 3-phosphate to form 1-acyl-sn-glycerol 3-phosphate (lysophosphatidic acid or LPA). Third, the enzyme 1-acyl-sn-glycerol-3-phosphate acyltransferase converts LPA into phosphatidic acid (PA or 1,2-diacyl-sn-glycerol 3-phosphate) by esterifying an acyl-group to the sn-2 position of the glycerol backbone. PA is then transferred to the inner mitochondrial membrane to continue cardiolipin synthesis. Fourth, magnesium-dependent phosphatidate cytidylyltransferase catalyzes the conversion of PA into CDP-diacylglycerol. Fifth, CDP-diacylglycerol--glycerol-3-phosphate 3-phosphatidyltransferase synthesizes phosphatidylglycerophosphate (PGP). Sixth, phosphatidylglycerophosphatase and protein-tyrosine phosphatase dephosphorylates PGP to form phosphatidylglycerol (PG). Last, cardiolipin synthase catalyzes the synthesis of cardiolipin by transferring a phosphatidyl group from a second CDP-diacylglycerol to PG. It requires a divalent metal cation cofactor.

## References
PMID 16678169, PMID 21173190, PMID 22409430, PMID 18238778, PMID 16460752, PMID 24549054, PMID 7772607, PMID 14702039, PMID 17974005